AGORA2 Helicobacter pylori Hp H 29: Fatty acid oxidation
Organism: Helicobacter pylori Hp H 29
9 reactions and 7 genes.
Reactions are grouped by the subsystem they have in other AGORA2 strains.

- Acetyl-CoA + Butanoyl-CoA <=> 3-Oxohexanoyl-CoA + Coenzyme A in the cytoplasm. acetyl-CoA C-acyltransferase (butanoyl-CoA) (r) (EC 2.3.1.16), encoded by AYS19_RS03725 or AYS19_RS03725 or WP_001006943.1. MetaNetX MNXR343.
- Acetyl-CoA + Hexanoyl-CoA (n-C6:0CoA) <=> 3-Oxooctanoyl-CoA + Coenzyme A in the cytoplasm. acetyl-CoA C-acyltransferase (hexanoyl-CoA) (r) (EC 2.3.1.16), encoded by AYS19_RS03725. MetaNetX MNXR344.
- Acetyl-CoA + Octanoyl-CoA (n-C8:0CoA) <=> 3-Oxodecanoyl-CoA + Coenzyme A in the cytoplasm. acetyl-CoA C-acyltransferase (octanoyl-CoA) (r) (EC 2.3.1.16), encoded by AYS19_RS03725. MetaNetX MNXR345.
- Acetyl-CoA + Decanoyl-CoA (n-C10:0CoA) <=> 3-Oxododecanoyl-CoA + Coenzyme A in the cytoplasm. acetyl-CoA C-acyltransferase (decanoyl-CoA) (r) (EC 2.3.1.16), encoded by AYS19_RS03725. MetaNetX MNXR346.
- Acetyl-CoA + Dodecanoyl-CoA (n-C12:0CoA) <=> 3-Oxotetradecanoyl-CoA + Coenzyme A in the cytoplasm. acetyl-CoA C-acyltransferase (dodecanoyl-CoA) (r) (EC 2.3.1.16), encoded by AYS19_RS03725. MetaNetX MNXR347.
- Acetyl-CoA + Tetradecanoyl-CoA (n-C14:0CoA) <=> 3-oxopalmitoyl-CoA(4-) + Coenzyme A in the cytoplasm. acetyl-CoA C-acyltransferase (tetradecanoyl-CoA) (r) (EC 2.3.1.16), encoded by AYS19_RS03725. MetaNetX MNXR348.
- Water + O-Acylcarnitine <=> R total + L-Carnitine + proton in the cytoplasm. O-Acylcarnitine acylhydrolase, encoded by WP_000542168.1.
- acyl carrier protein + Acetyl-CoA <=> Acetyl-ACP + Coenzyme A in the cytoplasm. Acetyl Coenzyme A Acp Transacylase (EC 2.3.1.38), encoded by AYS19_RS03060 and AYS19_RS01395. MetaNetX MNXR35617.
- O2 + Palmitoyl-CoA (n-C16:0CoA) + All-trans-Retinol => Retinyl Palmitate + Coenzyme A + Water in the cytoplasm. Palmitoyl-CoA:retinol O-acyltransferase, encoded by AYS19_RS05190 or WP_001191500.1.

Genes: AYS19_RS03725, WP_001006943.1, WP_000542168.1, AYS19_RS03060, AYS19_RS01395, AYS19_RS05190, WP_001191500.1